Purine metabolism in an organism or community that the file does not name
Subsystem of model_Cauris2020 (icakin/Candidas), a genome-scale metabolic model of an organism or community that the file does not name. It holds 76 reactions and 51 genes.

1. ATP + H2O => ADP + Orthophosphate (R00086__mito), EC 3.6.1.3
   C00002_ATP + C00001 -> C00008_ADP + C00009_Orthophosphate  (mitochondria)
   Genes: XP_025334967.1 or XP_025336114.1

2. ATP + AMP <=> 2 ADP (R00127__mito), EC 2.7.4.3
   C00002_ATP + C00020_AMP <-> 2 C00008_ADP  (mitochondria)
   Genes: XP_025337299.1 or XP_025339216.1

3. 1-(5-Phospho-D-ribosyl)-5-amino-4-imidazolecarboxylate <=> Aminoimidazole ribotide + CO2 (R04209__cyto), EC 4.1.1.21
   C04751_1-(5-Phospho-D-ribosyl)-5-amino-4-imidazolecarboxylate <-> C03373_Aminoimidazole ribotide + C00011  (cytoplasmic)
   Genes: XP_025334448.1

4. ATP + 2-(Formamido)-N1-(5'-phosphoribosyl)acetamidine <=> ADP + Orthophosphate + Aminoimidazole ribotide (R04208__cyto), EC 6.3.3.1
   C04640_2-(Formamido)-N1-(5'-phosphoribosyl)acetamidine + C00002_ATP <-> C03373_Aminoimidazole ribotide + C00008_ADP + C00009_Orthophosphate  (cytoplasmic)
   Genes: XP_025338127.1

5. Thioredoxin + ADP => dADP + Thioredoxin disulfide + H2O (R02017__cyto), EC 1.17.4.1
   C00008_ADP + C00342_Thioredoxin -> C00206_dADP + C00001 + C00343_Thioredoxin disulfide  (cytoplasmic)
   Genes: XP_025335961.1 or XP_025336772.1 or XP_025336949.1

6. L-Glutamine + 5-Phospho-alpha-D-ribose 1-diphosphate + H2O => 5-Phosphoribosylamine + Diphosphate + L-Glutamate (R01072__cyto), EC 2.4.2.14
   C00064_L-Glutamine + C00119_5-Phospho-alpha-D-ribose 1-diphosphate + C00001 -> C00025_L-Glutamate + C03090_5-Phosphoribosylamine + C00013_Diphosphate  (cytoplasmic)
   Genes: XP_025337387.1

7. ATP + Sulfate <=> Diphosphate + Adenylyl sulfate (R00529__cyto), EC 2.7.7.4
   C00059_Sulfate + C00002_ATP <-> C00224_Adenylyl sulfate + C00013_Diphosphate  (cytoplasmic)
   Genes: XP_025337441.1

8. ATP + Xanthosine 5'-phosphate + Ammonia <=> AMP + Diphosphate + GMP (R01230__cyto), EC 6.3.5.2
   C00655_Xanthosine 5'-phosphate + C00014_Ammonia + C00002_ATP <-> C00020_AMP + C00144_GMP + C00013_Diphosphate  (cytoplasmic)
   Genes: XP_025337327.1

9. GTP <=> 3',5'-Cyclic GMP + Diphosphate (R00434__cyto), EC 4.6.1.2, 4.6.1.1
   C00044_GTP <-> C00942_3',5'-Cyclic GMP + C00013_Diphosphate  (cytoplasmic)

10. 1-(5'-Phosphoribosyl)-5-amino-4-imidazolecarboxamide + Diphosphate <=> 5-Amino-4-imidazolecarboxyamide + 5-Phospho-alpha-D-ribose 1-diphosphate (R04378__cyto), EC 2.4.2.7
   C04677_1-(5'-Phosphoribosyl)-5-amino-4-imidazolecarboxamide + C00013_Diphosphate <-> C04051_5-Amino-4-imidazolecarboxyamide + C00119_5-Phospho-alpha-D-ribose 1-diphosphate  (cytoplasmic)
   Genes: XP_025337854.1

11. ATP + D-Ribose 5-phosphate <=> AMP + 5-Phospho-alpha-D-ribose 1-diphosphate (R01049__cyto), EC 2.7.6.1
   C00002_ATP + C00117_D-Ribose 5-phosphate <-> C00020_AMP + C00119_5-Phospho-alpha-D-ribose 1-diphosphate  (cytoplasmic)
   Genes: XP_025335664.1 or XP_025336479.1 or XP_025338274.1 or XP_025339261.1

12. ADP-ribose + H2O <=> AMP + D-Ribose 5-phosphate (R01054__cyto), EC 3.6.1.53, 3.6.1.21, 3.6.1.13
   C00301_ADP-ribose + C00001 <-> C00020_AMP + C00117_D-Ribose 5-phosphate  (cytoplasmic)
   Genes: XP_025335823.1

13. 3',5'-Cyclic AMP + H2O <=> AMP (R00191__cyto), EC 3.1.4.17, 3.1.4.53
   C00575_3',5'-Cyclic AMP + C00001 <-> C00020_AMP  (cytoplasmic)
   Genes: XP_025336073.1 or XP_025336259.1 or XP_025336890.1

14. N6-(1,2-Dicarboxyethyl)-AMP <=> Fumarate + AMP (R01083__cyto), EC 4.3.2.2
   C03794_N6-(1,2-Dicarboxyethyl)-AMP <-> C00020_AMP + C00122_Fumarate  (cytoplasmic)
   Genes: XP_025334858.1

15. AMP + H2O <=> IMP + Ammonia (R00181__cyto), EC 3.5.4.6, 3.5.4.17
   C00020_AMP + C00001 <-> C00014_Ammonia + C00130_IMP  (cytoplasmic)
   Genes: XP_025339338.1

16. IDP + H2O <=> IMP + Orthophosphate (R00961__cyto), EC 3.6.1.6, 3.6.1.5, 3.6.1.64
   C00104_IDP + C00001 <-> C00009_Orthophosphate + C00130_IMP  (cytoplasmic)
   Genes: XP_025334967.1 or XP_025336114.1

17. ADP + ATP <=> Orthophosphate + P1,P4-Bis(5'-adenosyl)tetraphosphate (R00126__cyto), EC 2.7.7.53
   C00008_ADP + C00002_ATP <-> C00009_Orthophosphate + C01260_P1,P4-Bis(5'-adenosyl)tetraphosphate  (cytoplasmic)
   Genes: XP_025336608.1

18. Deoxyinosine + Orthophosphate <=> Hypoxanthine + 2-Deoxy-D-ribose 1-phosphate (R02748__cyto), EC 2.4.2.1, 2.4.2.4
   C00009_Orthophosphate + C05512_Deoxyinosine <-> C00672_2-Deoxy-D-ribose 1-phosphate + C00262_Hypoxanthine  (cytoplasmic)
   Genes: XP_025336292.1

19. Inosine + Orthophosphate <=> Hypoxanthine + alpha-D-Ribose 1-phosphate (R01863__cyto), EC 2.4.2.1, 2.4.2.15
   C00294_Inosine + C00009_Orthophosphate <-> C00620_alpha-D-Ribose 1-phosphate + C00262_Hypoxanthine  (cytoplasmic)
   Genes: XP_025336292.1

20. Hypoxanthine + 5-Phospho-alpha-D-ribose 1-diphosphate => IMP + Diphosphate (R01132__cyto), EC 2.4.2.8
   C00262_Hypoxanthine + C00119_5-Phospho-alpha-D-ribose 1-diphosphate -> C00130_IMP + C00013_Diphosphate  (cytoplasmic)
   Genes: XP_025338992.1

21. GTP + IMP + L-Aspartate => GDP + Orthophosphate + N6-(1,2-Dicarboxyethyl)-AMP (R01135__cyto), EC 6.3.4.4
   C00049_L-Aspartate + C00044_GTP + C00130_IMP -> C03794_N6-(1,2-Dicarboxyethyl)-AMP + C00035_GDP + C00009_Orthophosphate  (cytoplasmic)
   Genes: XP_025339288.1

22. Xanthosine + Orthophosphate <=> Xanthine + alpha-D-Ribose 1-phosphate (R02297__cyto), EC 2.4.2.1
   C01762_Xanthosine + C00009_Orthophosphate <-> C00620_alpha-D-Ribose 1-phosphate + C00385_Xanthine  (cytoplasmic)
   Genes: XP_025336292.1

23. Xanthosine 5'-phosphate + Diphosphate => Xanthine + 5-Phospho-alpha-D-ribose 1-diphosphate (R02142__cyto), EC 2.4.2.8, 2.4.2.22
   C00385_Xanthine + C00119_5-Phospho-alpha-D-ribose 1-diphosphate -> C00655_Xanthosine 5'-phosphate + C00013_Diphosphate  (cytoplasmic)
   Genes: XP_025338992.1

24. ATP + Xanthosine 5'-phosphate + L-Glutamine + H2O => AMP + Diphosphate + GMP + L-Glutamate (R01231__cyto), EC 6.3.5.2
   C00655_Xanthosine 5'-phosphate + C00002_ATP + C00064_L-Glutamine + C00001 -> C00020_AMP + C00025_L-Glutamate + C00144_GMP + C00013_Diphosphate  (cytoplasmic)
   Genes: XP_025337327.1

25. P1,P3-Bis(5'-adenosyl) triphosphate + H2O <=> ADP + AMP (R00187__cyto), EC 3.6.1.29
   C06197_P1,P3-Bis(5'-adenosyl) triphosphate + C00001 <-> C00008_ADP + C00020_AMP  (cytoplasmic)
   Genes: XP_025335823.1 or XP_025336044.1 or XP_025337039.1 or XP_025339445.1

26. ATP + GMP <=> ADP + GDP (R00332__cyto), EC 2.7.4.8
   C00002_ATP + C00144_GMP <-> C00008_ADP + C00035_GDP  (cytoplasmic)
   Genes: XP_025337565.1

27. ATP + dIDP <=> ADP + dITP (R03530__cyto), EC 2.7.4.6
   C00002_ATP + C01344_dIDP <-> C01345_dITP + C00008_ADP  (cytoplasmic)
   Genes: XP_025334874.1

28. ATP + dGDP <=> ADP + dGTP (R01857__cyto), EC 2.7.4.6
   C00002_ATP + C00361_dGDP <-> C00286_dGTP + C00008_ADP  (cytoplasmic)
   Genes: XP_025334874.1

29. ADP + H2O => AMP + Orthophosphate (R00122__cyto), EC 3.6.1.5
   C00008_ADP + C00001 -> C00020_AMP + C00009_Orthophosphate  (cytoplasmic)
   Genes: XP_025334967.1 or XP_025336114.1

30. Deoxyguanosine + Orthophosphate <=> Guanine + 2-Deoxy-D-ribose 1-phosphate (R01969__cyto), EC 2.4.2.1, 2.4.2.4
   C00330_Deoxyguanosine + C00009_Orthophosphate <-> C00242_Guanine + C00672_2-Deoxy-D-ribose 1-phosphate  (cytoplasmic)
   Genes: XP_025336292.1

31. Guanine + H2O => Xanthine + Ammonia (R01676__cyto), EC 3.5.4.3
   C00242_Guanine + C00001 -> C00014_Ammonia + C00385_Xanthine  (cytoplasmic)
   Genes: XP_025337094.1

32. Guanine + 5-Phospho-alpha-D-ribose 1-diphosphate => GMP + Diphosphate (R01229__cyto), EC 2.4.2.7, 2.4.2.8, 2.4.2.22
   C00242_Guanine + C00119_5-Phospho-alpha-D-ribose 1-diphosphate -> C00144_GMP + C00013_Diphosphate  (cytoplasmic)
   Genes: XP_025338992.1

33. 3',5'-Cyclic GMP + H2O <=> GMP (R01234__cyto), EC 3.1.4.17, 3.1.4.35
   C00942_3',5'-Cyclic GMP + C00001 <-> C00144_GMP  (cytoplasmic)
   Genes: XP_025336073.1 or XP_025336259.1 or XP_025336890.1

34. Guanosine + Orthophosphate <=> Guanine + alpha-D-Ribose 1-phosphate (R02147__cyto), EC 2.4.2.1, 2.4.2.15
   C00387_Guanosine + C00009_Orthophosphate <-> C00620_alpha-D-Ribose 1-phosphate + C00242_Guanine  (cytoplasmic)
   Genes: XP_025336292.1

35. alpha-D-Ribose 1-phosphate <=> D-Ribose 5-phosphate (R01057__cyto), EC 5.4.2.7, 5.4.2.2
   C00620_alpha-D-Ribose 1-phosphate <-> C00117_D-Ribose 5-phosphate  (cytoplasmic)
   Genes: XP_025334659.1 or XP_025337550.1

36. Adenosine + Orthophosphate <=> Adenine + alpha-D-Ribose 1-phosphate (R01561__cyto), EC 2.4.2.1
   C00009_Orthophosphate + C00212_Adenosine <-> C00620_alpha-D-Ribose 1-phosphate + C00147_Adenine  (cytoplasmic)
   Genes: XP_025336292.1

37. Deoxyadenosine + Orthophosphate <=> Adenine + 2-Deoxy-D-ribose 1-phosphate (R02557__cyto), EC 2.4.2.1
   C00559_Deoxyadenosine + C00009_Orthophosphate <-> C00672_2-Deoxy-D-ribose 1-phosphate + C00147_Adenine  (cytoplasmic)
   Genes: XP_025336292.1

38. Adenine + 5-Phospho-alpha-D-ribose 1-diphosphate => AMP + Diphosphate (R00190__cyto), EC 2.4.2.7, 2.4.2.8
   C00147_Adenine + C00119_5-Phospho-alpha-D-ribose 1-diphosphate -> C00020_AMP + C00013_Diphosphate  (cytoplasmic)
   Genes: XP_025337854.1

39. ATP + AMP <=> 2 ADP (R00127__cyto), EC 2.7.4.3
   C00020_AMP + C00002_ATP <-> 2 C00008_ADP  (cytoplasmic)
   Genes: XP_025337299.1 or XP_025339216.1

40. ATP + GDP <=> ADP + GTP (R00330__cyto), EC 2.7.4.6
   C00002_ATP + C00035_GDP <-> C00008_ADP + C00044_GTP  (cytoplasmic)
   Genes: XP_025334874.1

41. ATP + dAMP <=> ADP + dADP (R01547__cyto), EC 2.7.4.3, 2.7.4.11
   C00360_dAMP + C00002_ATP <-> C00008_ADP + C00206_dADP  (cytoplasmic)
   Genes: XP_025337299.1 or XP_025339216.1

42. ATP + dADP <=> ADP + dATP (R01137__cyto), EC 2.7.4.6
   C00002_ATP + C00206_dADP <-> C00008_ADP + C00131_dATP  (cytoplasmic)
   Genes: XP_025334874.1

43. ATP + dGMP <=> ADP + dGDP (R02090__cyto), EC 2.7.4.12
   C00002_ATP + C00362_dGMP <-> C00008_ADP + C00361_dGDP  (cytoplasmic)
   Genes: XP_025337565.1

44. ADP + Phosphoenolpyruvate => ATP + Pyruvate (R00200__cyto), EC 2.7.1.40
   C00008_ADP + C00074_Phosphoenolpyruvate -> C00002_ATP + C00022_Pyruvate  (cytoplasmic)
   Genes: XP_025334713.1

45. ATP + 1-(5-Phospho-D-ribosyl)-5-amino-4-imidazolecarboxylate + L-Aspartate => ADP + Orthophosphate + 1-(5'-Phosphoribosyl)-5-amino-4-(N-succinocarboxamide)-imidazole (R04591__cyto), EC 6.3.2.6
   C00049_L-Aspartate + C00002_ATP + C04751_1-(5-Phospho-D-ribosyl)-5-amino-4-imidazolecarboxylate -> C00008_ADP + C04823_1-(5'-Phosphoribosyl)-5-amino-4-(N-succinocarboxamide)-imidazole + C00009_Orthophosphate  (cytoplasmic)
   Genes: XP_025338827.1

46. ATP + IDP <=> ADP + ITP (R00722__cyto), EC 2.7.4.6
   C00104_IDP + C00002_ATP <-> C00008_ADP + C00081_ITP  (cytoplasmic)
   Genes: XP_025334874.1

47. ITP + H2O => IDP + Orthophosphate (R00719__cyto), EC 3.6.1.5
   C00081_ITP + C00001 -> C00104_IDP + C00009_Orthophosphate  (cytoplasmic)
   Genes: XP_025334967.1 or XP_025336114.1

48. 1-(5'-Phosphoribosyl)-5-amino-4-(N-succinocarboxamide)-imidazole <=> Fumarate + 1-(5'-Phosphoribosyl)-5-amino-4-imidazolecarboxamide (R04559__cyto), EC 4.3.2.2
   C04823_1-(5'-Phosphoribosyl)-5-amino-4-(N-succinocarboxamide)-imidazole <-> C00122_Fumarate + C04677_1-(5'-Phosphoribosyl)-5-amino-4-imidazolecarboxamide  (cytoplasmic)
   Genes: XP_025334858.1

49. 10-Formyltetrahydrofolate + 1-(5'-Phosphoribosyl)-5-amino-4-imidazolecarboxamide <=> Tetrahydrofolate + 1-(5'-Phosphoribosyl)-5-formamido-4-imidazolecarboxamide (R04560__cyto), EC 2.1.2.3
   C00234_10-Formyltetrahydrofolate + C04677_1-(5'-Phosphoribosyl)-5-amino-4-imidazolecarboxamide <-> C00101_Tetrahydrofolate + C04734_1-(5'-Phosphoribosyl)-5-formamido-4-imidazolecarboxamide  (cytoplasmic)
   Genes: XP_025338344.1

50. 10-Formyltetrahydrofolate + 5'-Phosphoribosylglycinamide <=> Tetrahydrofolate + 5'-Phosphoribosyl-N-formylglycinamide (R04325__cyto), EC 2.1.2.2
   C03838_5'-Phosphoribosylglycinamide + C00234_10-Formyltetrahydrofolate <-> C00101_Tetrahydrofolate + C04376_5'-Phosphoribosyl-N-formylglycinamide  (cytoplasmic)
   Genes: XP_025338628.1

51. ATP + 5'-Phosphoribosyl-N-formylglycinamide + L-Glutamine + H2O => ADP + Orthophosphate + 2-(Formamido)-N1-(5'-phosphoribosyl)acetamidine + L-Glutamate (R04463__cyto), EC 6.3.5.3
   C00002_ATP + C00064_L-Glutamine + C04376_5'-Phosphoribosyl-N-formylglycinamide + C00001 -> C00008_ADP + C04640_2-(Formamido)-N1-(5'-phosphoribosyl)acetamidine + C00009_Orthophosphate + C00025_L-Glutamate  (cytoplasmic)
   Genes: XP_025336023.1

52. IMP + H2O <=> 1-(5'-Phosphoribosyl)-5-formamido-4-imidazolecarboxamide (R01127__cyto), EC 3.5.4.10
   C00130_IMP + C00001 <-> C04734_1-(5'-Phosphoribosyl)-5-formamido-4-imidazolecarboxamide  (cytoplasmic)
   Genes: XP_025338344.1

53. ATP + 5-Phosphoribosylamine + Glycine => ADP + Orthophosphate + 5'-Phosphoribosylglycinamide (R04144__cyto), EC 6.3.4.13
   C00037_Glycine + C00002_ATP + C03090_5-Phosphoribosylamine -> C00008_ADP + C03838_5'-Phosphoribosylglycinamide + C00009_Orthophosphate  (cytoplasmic)
   Genes: XP_025338127.1

54. ATP + H2O => ADP + Orthophosphate (R00086__cyto), EC 3.6.1.8, 3.6.1.3, 3.6.1.5, 3.6.1.15
   C00002_ATP + C00001 -> C00008_ADP + C00009_Orthophosphate  (cytoplasmic)
   Genes: XP_025334967.1 or XP_025336114.1

55. ATP => 3',5'-Cyclic AMP + Diphosphate (R00089__cyto), EC 4.6.1.1
   C00002_ATP -> C00575_3',5'-Cyclic AMP + C00013_Diphosphate  (cytoplasmic)

56. ATP + Adenosine => ADP + AMP (R00185__cyto), EC 2.7.1.74, 2.7.1.20
   C00002_ATP + C00212_Adenosine -> C00008_ADP + C00020_AMP  (cytoplasmic)
   Genes: XP_025334744.1

57. ATP + H2O => AMP + Diphosphate (R00087__cyto), EC 3.6.1.9, 3.6.1.8
   C00002_ATP + C00001 -> C00020_AMP + C00013_Diphosphate  (cytoplasmic)
   Genes: XP_025335823.1 or XP_025336044.1 or XP_025337039.1 or XP_025339445.1

58. Adenylyl sulfate + ATP <=> Sulfate + P1,P4-Bis(5'-adenosyl)tetraphosphate (R01618__cyto), EC 2.7.7.53
   C00002_ATP + C00224_Adenylyl sulfate <-> C00059_Sulfate + C01260_P1,P4-Bis(5'-adenosyl)tetraphosphate  (cytoplasmic)
   Genes: XP_025336608.1

59. ATP + Adenylyl sulfate => ADP + 3'-Phosphoadenylyl sulfate (R00509__cyto), EC 2.7.1.25
   C00002_ATP + C00224_Adenylyl sulfate -> C00008_ADP + C00053_3'-Phosphoadenylyl sulfate  (cytoplasmic)
   Genes: XP_025335695.1

60. dGTP + Pyruvate <=> dGDP + Phosphoenolpyruvate (R01858__cyto), EC 2.7.1.40
   C00286_dGTP + C00022_Pyruvate <-> C00074_Phosphoenolpyruvate + C00361_dGDP  (cytoplasmic)
   Genes: XP_025334713.1

61. dADP + Phosphoenolpyruvate => dATP + Pyruvate (R01138__cyto), EC 2.7.1.40
   C00074_Phosphoenolpyruvate + C00206_dADP -> C00022_Pyruvate + C00131_dATP  (cytoplasmic)
   Genes: XP_025334713.1

62. GDP + Phosphoenolpyruvate => GTP + Pyruvate (R00430__cyto), EC 1.1.1.270
   C00074_Phosphoenolpyruvate + C00035_GDP -> C00044_GTP + C00022_Pyruvate  (cytoplasmic)
   Genes: XP_025334713.1

63. GTP + H2O => GDP + Orthophosphate (R00335__cyto), EC 3.6.1.5, 3.6.5.6, 3.6.5.5, 3.6.5.4, 3.6.5.3, 3.6.5.2, 3.6.5.1
   C00044_GTP + C00001 -> C00035_GDP + C00009_Orthophosphate  (cytoplasmic)
   Genes: XP_025334967.1 or XP_025336114.1

64. GDP + H2O => GMP + Orthophosphate (R00328__cyto), EC 3.6.1.6, 3.6.1.5, 3.6.1.42
   C00035_GDP + C00001 -> C00009_Orthophosphate + C00144_GMP  (cytoplasmic)
   Genes: XP_025334967.1 or XP_025336114.1

65. GDP + Thioredoxin => dGDP + Thioredoxin disulfide + H2O (R02019__cyto), EC 1.17.4.1
   C00342_Thioredoxin + C00035_GDP -> C00361_dGDP + C00001 + C00343_Thioredoxin disulfide  (cytoplasmic)
   Genes: XP_025335961.1 or XP_025336772.1 or XP_025336949.1

66. Urate + Oxygen + H2O <=> 5-Hydroxyisourate + Hydrogen peroxide (R02106__cyto), EC 1.7.3.3
   C00366_Urate + C00007_Oxygen + C00001 <-> C00027_Hydrogen peroxide + C11821_5-Hydroxyisourate  (cytoplasmic)
   Genes: XP_025337320.1

67. Guanosine 3'-diphosphate 5'-triphosphate + H2O => Guanosine 3',5'-bis(diphosphate) + Orthophosphate (R03409__cyto), EC 3.6.1.40, 3.6.1.11
   C04494_Guanosine 3'-diphosphate 5'-triphosphate + C00001 -> C01228_Guanosine 3',5'-bis(diphosphate) + C00009_Orthophosphate  (cytoplasmic)
   Genes: XP_025335823.1 or XP_025336044.1 or XP_025337039.1 or XP_025339445.1

68. dAMP + H2O => Deoxyadenosine + Orthophosphate (R02088__cyto), EC 3.1.3.89
   C00360_dAMP + C00001 -> C00559_Deoxyadenosine + C00009_Orthophosphate  (cytoplasmic)
   Genes: XP_025336823.1 or XP_025338134.1

69. IMP + NAD+ + H2O <=> Xanthosine 5'-phosphate + NADH + H+ (R01130__cyto), EC 1.1.1.205
   C00003_NAD+ + C00130_IMP + C00001 <-> C00655_Xanthosine 5'-phosphate + C00004_NADH + C00080_H+  (cytoplasmic)
   Genes: XP_025335607.1

70. IMP + H2O => Inosine + Orthophosphate (R01126__cyto), EC 3.1.3.99
   C00130_IMP + C00001 -> C00294_Inosine + C00009_Orthophosphate  (cytoplasmic)
   Genes: XP_025338134.1 or XP_025338194.1

71. Adenine + H2O => Hypoxanthine + Ammonia (R01244__cyto), EC 1.1.1.66
   C00147_Adenine + C00001 -> C00014_Ammonia + C00262_Hypoxanthine  (cytoplasmic)
   Genes: XP_025336915.1

72. dGMP + H2O => Deoxyguanosine + Orthophosphate (R01968__cyto), EC 3.1.3.89
   C00362_dGMP + C00001 -> C00330_Deoxyguanosine + C00009_Orthophosphate  (cytoplasmic)
   Genes: XP_025336823.1 or XP_025338134.1

73. Allantoate + H2O <=> (S)-Ureidoglycolate + Urea (R02422__cyto), EC 3.5.3.4
   C00499_Allantoate + C00001 <-> C00086_Urea + C00603_(S)-Ureidoglycolate  (cytoplasmic)
   Genes: XP_025336495.1

74. Allantoate + H2O => (S)-Ureidoglycine + Ammonia + CO2 (R02423__cyto), EC 3.5.3.9
   C00499_Allantoate + C00001 -> C00014_Ammonia + C02091_(S)-Ureidoglycine + C00011  (cytoplasmic)

75. (S)-Allantoin + H2O <=> Allantoate (R02425__cyto), EC 3.5.2.5
   C02350_(S)-Allantoin + C00001 <-> C00499_Allantoate  (cytoplasmic)
   Genes: XP_025335362.1

76. (S)-Ureidoglycolate <=> Glyoxylate + Urea (R00776__pero), EC 4.3.2.3
   C00603_(S)-Ureidoglycolate <-> C00048_Glyoxylate + C00086_Urea  (peroxisome)
   Genes: XP_025335410.1